Path2Models BMID000000141524: Pantothenate and CoA biosynthesis
Organism: Thiomonas intermedia (strain K12)
19 reactions and 31 genes.
The model assigns no subsystems; reactions are grouped by the KEGG pathway of their KEGG reaction, so a group may be only a fragment of its pathway. Arrows are two-way because the pipeline did not curate directions.

reaction | equation | compartment | EC | gene rule | PMID
pyruvate:pyruvate acetaldehydetransferase (decarboxylating) | H(+) + 2 pyruvate <-> CO(2) + 2-acetyllactate | intracellular | 2.2.1.6, 4.1.3.18 | Tint_2153 or Tint_2154 or MetaCyc_GH6C_2186_MONOMER or MetaCyc_GH6C_2187_MONOMER | -
2,3-Dihydroxy-3-methylbutanoate:NADP+ oxidoreductase (isomerizing) | H(+) + 2-acetyllactate + NADPH <-> NADP(+) + 2,3-dihydroxy-3-methylbutanoate | intracellular | 1.1.1.86 | Tint_2152 or MetaCyc_GH6C_2185_MONOMER | -
2,3-Dihydroxy-3-methylbutanoate hydro-lyase | 2,3-dihydroxy-3-methylbutanoate <-> H2O + 3-methyl-2-oxobutanoate | intracellular | 4.2.1.9 | Tint_1427 or Tint_1637 or MetaCyc_GH6C_1444_MONOMER or MetaCyc_GH6C_1656_MONOMER | -
L-Valine:2-oxoglutarate aminotransferase | 3-methyl-2-oxobutanoate + L-glutamate <-> L-valine zwitterion + 2-oxoglutarate | intracellular | 2.6.1.42, 2.6.1.6 | Tint_2765 or Tint_2113 or MetaCyc_GH6C_2806_MONOMER | -
5,10-Methylenetetrahydrofolate:3-methyl-2-oxobutanoate hydroxymethyltransferase | (6R)-5,10-methylenetetrahydrofolate + H2O + 3-methyl-2-oxobutanoate <-> (6S)-5,6,7,8-tetrahydrofolate + 2-dehydropantoate | intracellular | 2.1.2.11 | Tint_0964 or MetaCyc_GH6C_973_MONOMER | -
(R)-Pantoate:NADP+ 2-oxidoreductase | H(+) + NADPH + 2-dehydropantoate <-> NADP(+) + (R)-pantoate | intracellular | 1.1.1.169 | Tint_0990 or MetaCyc_GH6C_999_MONOMER | -
(R)-Pantoate:beta-alanine ligase (AMP-forming) | H(+) + diphosphate(3-) + AMP + (R)-pantothenate <-> beta-alanine zwitterion + ATP + (R)-pantoate | intracellular | 6.3.2.1 | Tint_0963 or MetaCyc_GH6C_972_MONOMER | -
Pantothenate amidohydrolase | H2O + (R)-pantothenate <-> beta-alanine zwitterion + (R)-pantoate | intracellular | 3.5.1.22 | Tint_0963 | -
N-[(R)-4'-Phosphopantothenoyl]-L-cysteine carboxy-lyase | H(+) + N-[(R)-4-phosphonatopantothenoyl]-L-cysteinate <-> CO(2) + D-pantetheine 4'-phosphate | intracellular | 4.1.1.36 | Tint_0779 or MetaCyc_GH6C_787_MONOMER | -
ATP:pantothenate 4'-phosphotransferase | H(+) + D-pantetheine 4'-phosphate + ADP <-> pantetheine + ATP | intracellular | 2.7.1.33, 2.7.1.34 | Tint_2238 | -
ATP:pantetheine-4'-phosphate adenylyltransferase | H(+) + ATP + D-pantetheine 4'-phosphate <-> diphosphate(3-) + 3'-dephospho-CoA(2-) | intracellular | 2.7.7.3 | Tint_0744 or MetaCyc_GH6C_752_MONOMER | -
ATP:dephospho-CoA 3'-phosphotransferase | H(+) + CoA + ADP <-> ATP + 3'-dephospho-CoA(2-) | intracellular | 2.7.1.24 | Tint_0379 or MetaCyc_GH6C_382_MONOMER | -
Dephospho-CoA nucleotidohydrolase | H2O + 3'-dephospho-CoA(2-) <-> 2 H(+) + AMP + D-pantetheine 4'-phosphate | intracellular | 3.6.1.9 | Tint_0744 | -
[Acyl-carrier-protein] 4'-pantetheine-phosphohydrolase | H2O + holo-[acyl-carrier protein] <-> apo-[acyl-carrier protein] + D-pantetheine 4'-phosphate | intracellular | 3.1.4.14 | - | -
CoA:apo-[acyl-carrier-protein] pantetheinephosphotransferase | CoA + apo-[acyl-carrier protein] <-> adenosine 3',5'-bisphosphate + holo-[acyl-carrier protein] | intracellular | 2.7.8.-, 2.7.8.7 | Tint_2375 or Tint_1505 or MetaCyc_GH6C_1523_MONOMER or MetaCyc_GH6C_2411_MONOMER | -
(R)-4'-Phosphopantothenate:L-cysteine ligase | H(+) + diphosphate(3-) + AMP + N-[(R)-4-phosphonatopantothenoyl]-L-cysteinate <-> ATP + (R)-4'-phosphopantothenate + L-cysteine zwitterion | intracellular | 6.3.2.5 | Tint_0779 | -
(R)-4'-Phosphopantothenate:L-cysteine ligase | (R)-4'-phosphopantothenate + L-cysteine zwitterion + CTP(3-) <-> H(+) + diphosphate(3-) + CMP + N-[(R)-4-phosphonatopantothenoyl]-L-cysteinate | intracellular | 6.3.2.5 | Tint_0779 or MetaCyc_GH6C_787_MONOMER | -
ATP:pantothenate 4'-phosphotransferase | H(+) + N-[(R)-4-phosphonatopantothenoyl]-L-cysteinate + ADP <-> ATP + N-[(R)-pantothenoyl]-L-cysteinate | intracellular | 2.7.1.33 | Tint_2238 | -
ATP:pantothenate 4'-phosphotransferase | H(+) + (R)-4'-phosphopantothenate + ADP <-> ATP + (R)-pantothenate | intracellular | 2.7.1.33 | Tint_2238 or MetaCyc_GH6C_2272_MONOMER | -

Genes: Tint_2765, Tint_2113, MetaCyc_GH6C_2806_MONOMER, Tint_1427, Tint_1637, MetaCyc_GH6C_1444_MONOMER, MetaCyc_GH6C_1656_MONOMER, Tint_2153, Tint_2154, MetaCyc_GH6C_2186_MONOMER, MetaCyc_GH6C_2187_MONOMER, Tint_0963, MetaCyc_GH6C_972_MONOMER, Tint_0379, MetaCyc_GH6C_382_MONOMER, Tint_2375, Tint_1505, MetaCyc_GH6C_1523_MONOMER, MetaCyc_GH6C_2411_MONOMER, Tint_2238, Tint_0779, MetaCyc_GH6C_787_MONOMER, MetaCyc_GH6C_2272_MONOMER, Tint_0990, MetaCyc_GH6C_999_MONOMER, Tint_0964, MetaCyc_GH6C_973_MONOMER, Tint_2152, MetaCyc_GH6C_2185_MONOMER, Tint_0744, MetaCyc_GH6C_752_MONOMER